One subsystem of 124 (SBRG/bigg_models), a genome-scale metabolic model of an organism or community that the file does not name: 11 reactions and 27 genes.

- ATP + Acetate <-> ADP + Acetyl phosphate in the cytosol. Acetate kinase (EC 2.7.2.1, 2.7.2.15), encoded by ECABU_c35320 or ECABU_c26280 or ECABU_c21100.
- Phosphate + Acetyl-CoA <-> Acetyl phosphate + Coenzyme A in the cytosol. Phosphotransacetylase (EC 2.3.1.8), encoded by ECABU_c26290 or ECABU_c27680.
- Acetate + ATP + Coenzyme A -> Diphosphate + AMP + Acetyl-CoA in the cytosol. Acetyl-CoA synthetase (EC 6.2.1.1), encoded by ECABU_c46140.
- Acetaldehyde + Nicotinamide adenine dinucleotide + Coenzyme A <-> H+ + Nicotinamide adenine dinucleotide - reduced + Acetyl-CoA in the cytosol. Acetaldehyde dehydrogenase (acetylating) (EC 1.2.1.10), encoded by ECABU_c15220.
- Pyruvate + Coenzyme A + 2 flavodoxin semi oxidized <-> CO2 + Acetyl-CoA + 2 Flavodoxin reduced + H+ in the cytosol. Pyruvate synthase, encoded by (ECABU_c07380 and ECABU_c16330) or (ECABU_c31760 and ECABU_c16330).
- Nicotinamide adenine dinucleotide + Ethanol <-> H+ + Nicotinamide adenine dinucleotide - reduced + Acetaldehyde in the cytosol. Alcohol dehydrogenase (ethanol) (EC 1.1.1.1, 1.1.1.71), encoded by ECABU_c17170 or ECABU_c15220 or ECABU_c04390.
- Nicotinamide adenine dinucleotide + D-Lactate <-> Pyruvate + H+ + Nicotinamide adenine dinucleotide - reduced in the cytosol. D-lactate dehydrogenase (EC 1.1.1.28), encoded by ECABU_c24630 or ECABU_c16360.
- Pyruvate + Coenzyme A -> Formate + Acetyl-CoA in the cytosol. Pyruvate formate lyase (EC 2.3.1.54), encoded by (ECABU_c09400 and ECABU_c35310) or (ECABU_c09400 and ECABU_c35310) or (ECABU_c44620 and ECABU_c44630) or ((ECABU_c09400 and ECABU_c35310) and ECABU_c28810).
- H+ + Formate -> H2 + CO2 in the cytosol. Formate-hydrogen lyase, encoded by ECABU_c46300 and (ECABU_c29900 and ECABU_c29910 and ECABU_c29920 and ECABU_c29930 and ECABU_c29940 and ECABU_c29950). Closed in the default model.
- Pyruvate + flavodoxin-oxidized + Coenzyme A + H+ -> CO2 + flavodoxin-reduced + Acetyl-CoA in the cytosol. Pyruvate flavodoxin oxidoreductase (EC 1.2.7.-, 1.2.7.1), encoded by (ECABU_c07380 and ECABU_c16330) or (ECABU_c31760 and ECABU_c16330).
- H+ + Oxaloacetate -> CO2 + Pyruvate in the cytosol. Oxaloacetate decarboxylase (EC 1.1.1.38, 1.1.1.40, 4.1.1.3), encoded by ECABU_c21110.

Subsystem: Pyruvate Metabolism